Pathway: Glycine, serine and threonine metabolism - Acinetobacter baumannii 1656-2
KEGG pathway abx00260
Organism: Acinetobacter baumannii 1656-2 (Prokaryotes > Bacteria > other Gammaproteobacteria > Acinetobacter)
The steps and any description are KEGG's general ones. This genome's genes are matched to them by orthology.
Class: Metabolism > Amino acid metabolism

Threonine biosynthesis, aspartate => homoserine => threonine (module M00018, complete in this genome)
1) L-Aspartate => 4-Phospho-L-aspartate. ATP + L-Aspartate <=> ADP + 4-Phospho-L-aspartate (R00480, EC 2.7.2.4). Catalysed by aspartate kinase: ABK1_1608.
2) 4-Phospho-L-aspartate => L-Aspartate 4-semialdehyde. L-Aspartate 4-semialdehyde + Orthophosphate + NADP+ <=> 4-Phospho-L-aspartate + NADPH + H+ (R02291, EC 1.2.1.11). Catalysed by aspartate-semialdehyde dehydrogenase: ABK1_0469.
3) L-Aspartate 4-semialdehyde <=> L-Homoserine. L-Homoserine + NAD+ <=> L-Aspartate 4-semialdehyde + NADH + H+ (R01773, EC 1.1.1.3). Catalysed by homoserine dehydrogenase: ABK1_2205, ABK1_0289. Alternatively: L-Homoserine + NADP+ <=> L-Aspartate 4-semialdehyde + NADPH + H+ (R01775, EC 1.1.1.3). Catalysed by homoserine dehydrogenase: ABK1_2205, ABK1_0289.
4) L-Homoserine => O-Phospho-L-homoserine. ATP + L-Homoserine <=> ADP + O-Phospho-L-homoserine (R01771, EC 2.7.1.39). Catalysed by phosphoserine / homoserine phosphotransferase: ABK1_3076; homoserine kinase type II: ABK1_3489.
5) O-Phospho-L-homoserine => L-Threonine. O-Phospho-L-homoserine + H2O <=> L-Threonine + Orthophosphate (R01466, EC 4.2.3.1). Catalysed by threonine synthase: ABK1_0288.

Serine biosynthesis, glycerate-3P => serine (module M00020, complete in this genome)
1) 3-Phospho-D-glycerate <=> 3-Phosphonooxypyruvate. 3-Phospho-D-glycerate + NAD+ <=> 3-Phosphonooxypyruvate + NADH + H+ (R01513, EC 1.1.1.95). Catalysed by D-3-phosphoglycerate dehydrogenase / 2-oxoglutarate reductase: ABK1_2356, ABK1_3401.
2) 3-Phosphonooxypyruvate <=> O-Phospho-L-serine. O-Phospho-L-serine + 2-Oxoglutarate <=> 3-Phosphonooxypyruvate + L-Glutamate (R04173, EC 2.6.1.52). Catalysed by phosphoserine aminotransferase: ABK1_2913.
3) O-Phospho-L-serine => L-Serine. O-Phospho-L-serine + H2O <=> L-Serine + Orthophosphate (R00582, EC 3.1.3.3). Catalysed by phosphoserine phosphatase: ABK1_3639; phosphoserine / homoserine phosphotransferase: ABK1_3076.

Betaine biosynthesis, choline => betaine (module M00555, complete in this genome)
1) Choline => Betaine aldehyde. Choline + Acceptor <=> Betaine aldehyde + Reduced acceptor (R01025, EC 1.1.99.1). Catalysed by choline dehydrogenase: ABK1_0913.
2) Betaine aldehyde => Betaine. Betaine aldehyde + NAD+ + H2O <=> Betaine + NADH + 2 H+ (R02565, EC 1.2.1.8). Catalysed by betaine-aldehyde dehydrogenase: ABK1_0914. Alternatively: Betaine aldehyde + NADP+ + H2O <=> Betaine + NADPH + 2 H+ (R02566, EC 1.2.1.8). Catalysed by betaine-aldehyde dehydrogenase: ABK1_0914.

Further reactions
- L-Aspartate 4-semialdehyde => L-2,4-Diaminobutanoate. L-Glutamate + L-Aspartate 4-semialdehyde <=> 2-Oxoglutarate + L-2,4-Diaminobutanoate (R06977, EC 2.6.1.76). Catalysed by diaminobutyrate-2-oxoglutarate transaminase: ABK1_2783.
- Glycine <=> L-Serine. 5,10-Methylenetetrahydrofolate + Glycine + H2O <=> Tetrahydrofolate + L-Serine (R00945, EC 2.1.2.1). Catalysed by glycine hydroxymethyltransferase: ABK1_1181.
- L-Serine => Pyruvate. L-Serine <=> Pyruvate + Ammonia (R00220, EC 4.3.1.17, 4.3.1.19). Catalysed by L-serine dehydratase: ABK1_1782; threonine dehydratase: ABK1_3094, ABK1_2494.
- Dihydrolipoylprotein => Lipoylprotein. Dihydrolipoylprotein + NAD+ <=> Lipoylprotein + NADH + H+ (R03815, EC 1.8.1.4). Catalysed by dihydrolipoyl dehydrogenase: ABK1_3007, ABK1_3237, ABK1_2197.
- L-2,4-Diaminobutanoate => 1,3-Diaminopropane. L-2,4-Diaminobutanoate <=> 1,3-Diaminopropane + CO2 (R07650, EC 4.1.1.86). Catalysed by L-2,4-diaminobutyrate decarboxylase: ABK1_2782.
- Aminoacetone => Methylglyoxal. Aminoacetone + H2O + Oxygen <=> Methylglyoxal + Ammonia + Hydrogen peroxide (R02529, EC 1.4.3.21). Catalysed by primary-amine oxidase: ABK1_2433.
- L-Allothreonine => L-2-Amino-3-oxobutanoic acid. L-Allothreonine + NADP+ <=> L-2-Amino-3-oxobutanoic acid + NADPH + H+ (R10851, EC 1.1.1.381). Catalysed by 3-hydroxy acid dehydrogenase / malonic semialdehyde reductase: ABK1_2844.
- L-Threonine => 2-Oxobutanoate. L-Threonine <=> 2-Oxobutanoate + Ammonia (R00996, EC 4.3.1.19). Catalysed by threonine dehydratase: ABK1_3094, ABK1_2494.
- L-Serine <=> D-Serine (R00589, EC 5.1.1.10). Catalysed by amino-acid racemase: ABK1_1287.
- D-Serine <=> Pyruvate. D-Serine <=> Pyruvate + Ammonia (R00221, EC 4.3.1.18). Catalysed by D-serine dehydratase: ABK1_0960.
- L-Serine => Phosphatidylserine. CDP-diacylglycerol + L-Serine <=> CMP + Phosphatidylserine (R01800, EC 2.7.8.8). Catalysed by CDP-diacylglycerol---serine O-phosphatidyltransferase: ABK1_3267.
- L-Serine => L-Tryptophan. L-Serine + Indoleglycerol phosphate <=> L-Tryptophan + D-Glyceraldehyde 3-phosphate + H2O (R02722, EC 4.2.1.20). Catalysed by tryptophan synthase alpha chain: ABK1_3170; tryptophan synthase beta chain: ABK1_3175, ABK1_2187.
- D-Glycerate <=> Hydroxypyruvate. D-Glycerate + NAD+ <=> Hydroxypyruvate + NADH + H+ (R01388, EC 1.1.1.81). Catalysed by glyoxylate/hydroxypyruvate/2-ketogluconate reductase: ABK1_1238.
- D-Glycerate <=> Hydroxypyruvate. D-Glycerate + NADP+ <=> Hydroxypyruvate + NADPH + H+ (R01392, EC 1.1.1.79, 1.1.1.81). Catalysed by glyoxylate/hydroxypyruvate/2-ketogluconate reductase: ABK1_1238.
- D-Glycerate => 2-Phospho-D-glycerate. D-Glycerate + ATP <=> 2-Phospho-D-glycerate + ADP (R08572, EC 2.7.1.165). Catalysed by glycerate 2-kinase: ABK1_2942.
- 2-Phospho-D-glycerate <=> 3-Phospho-D-glycerate (R01518, EC 5.4.2.12). Catalysed by 2,3-bisphosphoglycerate-independent phosphoglycerate mutase: ABK1_0282.

Other genes on the map
- ABK1_2037: glycine cleavage system protein H [K02437]

Modules complete in this genome
- Serine biosynthesis, glycerate-3P => serine (M00020)
- Threonine biosynthesis, aspartate => homoserine => threonine (M00018)
- Betaine biosynthesis, choline => betaine (M00555)
